One subsystem of Clostridium_innocuum_HFG2 (aitorres2/Analysis-of-Metabolic-Interactions-in-a-Synthetic-Consortium-Including-Butyrogenic-Gut-Microbes), a genome-scale metabolic model of [Clostridium] innocuum: 6 reactions and 1 gene.

reaction | equation | compartment | EC | gene rule | PMID
4-hydroxybenzaldehyde:NAD+ oxidoreductase | H2O + NAD + p-Hydroxybenzaldehyde <=> 2 H+ + NADH + 4-Hydroxybenzoate | cytosol | 1.2.1.28 | contig_9_56053_54776 | -
Benzaldehyde:NAD+ oxidoreductase | H2O + NAD + Benzaldehyde <=> 2 H+ + NADH + Benzoate | cytosol | 1.2.1.28 | contig_9_56053_54776 | -
p-Methylbenzaldehyde:NADP+ oxidoreductase | H2O + NADP + p-Tolualdehyde <=> 2 H+ + NADPH + Toluate | cytosol | 1.2.1.7 | contig_9_56053_54776 | -
rxn03934 | H2O + NADP + o-Tolualdehyde <=> 2 H+ + NADPH + o-Toluate | cytosol | 1.2.1.7 | contig_9_56053_54776 | -
rxn03935 | H2O + NADP + m-Tolualdehyde <=> 2 H+ + NADPH + m-toluate | cytosol | 1.2.1.7 | contig_9_56053_54776 | -
3-hydroxybenzaldehyde:NAD+ oxidoreductase | H2O + NAD + 3-Hydroxybenzaldehyde <=> 2 H+ + NADH + 3-Hydroxybenzoate | cytosol | 1.2.1.28 | contig_9_56053_54776 | -

Subsystem: benzoate biosynthesis II (CoA-independent, non-beta-oxidative)